One subsystem of output_pathwaytools_UTI89 (PaulineGHG/aucomana), a genome-scale metabolic model of an organism or community that the file does not name: 8 reactions and 9 genes.

reaction | equation | compartment | EC | gene rule | PMID
D-alanine--D-alanine ligase B | 2 D-alanine + ATP → H+ + D-alanyl-D-alanine + phosphate + ADP | cytosol | - | (UTI89_C0101) or (UTI89_C0398) | -
UDP-N-acetylmuramoyl-L-alanyl-D-glutamyl-meso-2,6-diaminopimelate ligase | ATP + D-alanyl-D-alanine + UDP-N-acetyl-α-D-muramoyl-L-alanyl-γ-D-glutamyl-meso-2,6-diaminopimelate → H+ + UDP-N-acetyl-α-D-muramoyl-L-alanyl-γ-D-glutamyl-meso-2,6-diaminopimeloyl-D-alanyl-D-alanine + phosphate + ADP | cytosol | - | UTI89_C0095 | -
glutamate racemase | L-glutamate ⇌ D-glutamate | cytosol | - | UTI89_C4562 | -
UDP-N-acetylmuramoylalanine-D-glutamate ligase | UDP-N-acetyl-α-D-muramoyl-L-alanine + ATP + D-glutamate → UDP-N-acetyl-α-D-muramoyl-L-alanyl-D-glutamate + phosphate + ADP + H+ | cytosol | - | UTI89_C0097 | -
UDP-N-acetylmuramoylalanyl-D-glutamate--2, 6-diaminopimelate ligase | UDP-N-acetyl-α-D-muramoyl-L-alanyl-D-glutamate + ATP + meso-diaminopimelate → UDP-N-acetyl-α-D-muramoyl-L-alanyl-γ-D-glutamyl-meso-2,6-diaminopimelate + phosphate + ADP + H+ | cytosol | - | UTI89_C0094 | -
UDP-N-glucosamine 1-carboxyvinyltransferase | UDP-N-acetyl-α-D-glucosamine + phosphoenolpyruvate → UDP-N-acetyl-α-D-glucosamine-enolpyruvate + phosphate | cytosol | - | UTI89_C3623 | -
UDP-N-acetylenolpyruvoylglucosamine reductase | H+ + NADPH + UDP-N-acetyl-α-D-glucosamine-enolpyruvate → NADP+ + UDP-N-acetyl-α-D-muramate | cytosol | - | UTI89_C3804 | -
UDP-N-acetylmuramate-L-alanine ligase | L-alanine + ATP + UDP-N-acetyl-α-D-muramate → H+ + UDP-N-acetyl-α-D-muramoyl-L-alanine + phosphate + ADP | cytosol | - | UTI89_C0100 | -

Subsystem: UDP-N-acetylmuramoyl-pentapeptide biosynthesis I (meso-diaminopimelate containing)